Cardiolipin Biosynthesis CL(18:1(9Z)/20:0/20:4(5Z,8Z,11Z,14Z)/20:4(8Z,11Z,14Z,17Z)) (SMP0099505, PW100528)

Organism: Drosophila melanogaster
Category: Metabolite Pathway / Metabolic

Reactions
1. NADH + Dihydroxyacetone phosphate + Hydrogen Ion => NAD + Glycerol 3-phosphate; catalyst: Glycerol-3-phosphate dehydrogenase [NAD(+)], cytoplasmic (Gpdh)
2. Oleoyl-CoA + Glycerol 3-phosphate => Coenzyme A + LPA(18:1(9Z)/0:0); catalyst: BcDNA.GH07066 (mino)
3. Eicosanoyl-CoA + LPA(18:1(9Z)/0:0) => Coenzyme A + PA(18:1(9Z)/20:0); catalyst: 1-acyl-sn-glycerol-3-phosphate acyltransferase (Agpat1)
4. Transport: PA(18:1(9Z)/20:0) [Mitochondrial Outer Membrane] => PA(18:1(9Z)/20:0) [Mitochondrial Inner Membrane]
5. Cytidine triphosphate + PA(18:1(9Z)/20:0) => CDP-DG(18:1(9Z)/20:0) + Pyrophosphate; catalyst: Phosphatidate cytidylyltransferase (CdsA-RA); EC 2.7.7.41
6. CDP-DG(18:1(9Z)/20:0) + Glycerol 3-phosphate => Cytidine monophosphate + PGP(18:1(9Z)/20:0); catalyst: CDP-diacylglycerol--glycerol-3-phosphate 3-phosphatidyltransferase (PL D); EC 2.7.8.5
7. Water + PGP(18:1(9Z)/20:0) => PG(18:1(9Z)/20:0) + Phosphate; catalyst: Phosphatidylglycerophosphatase and protein-tyrosine phosphatase 1 (PTPMT1)
8. PG(18:1(9Z)/20:0) + CDP-DG(20:4(5Z,8Z,11Z,14Z)/20:4(8Z,11Z,14Z,17Z)) => Cytidine monophosphate + CL(18:1(9Z)/20:0/20:4(5Z,8Z,11Z,14Z)/20:4(8Z,11Z,14Z,17Z)); catalyst: Probable cardiolipin synthase (CMP-forming) (CLS)

Linked pathways
Glycolysis via Dihydroxyacetone phosphate

Proteins
Phosphatidate cytidylyltransferase (CdsA-RA, B6IDT4); BcDNA.GH07066 (mino, Q9Y137); 1-acyl-sn-glycerol-3-phosphate acyltransferase (Agpat1, Q9VYJ4); Glycerol-3-phosphate dehydrogenase [NAD(+)], cytoplasmic (Gpdh, Q9VML0); CDP-diacylglycerol--glycerol-3-phosphate 3-phosphatidyltransferase (PL D, Q9VE36); Phosphatidylglycerophosphatase and protein-tyrosine phosphatase 1 (PTPMT1, Q9VCI6); Probable cardiolipin synthase (CMP-forming) (CLS, Q9VBN4)

Metabolites
CDP-DG(18:1(9Z)/20:0); CDP-DG(20:4(5Z,8Z,11Z,14Z)/20:4(8Z,11Z,14Z,17Z)); CL(18:1(9Z)/20:0/20:4(5Z,8Z,11Z,14Z)/20:4(8Z,11Z,14Z,17Z)); Coenzyme A; Cytidine monophosphate; Cytidine triphosphate; Dihydroxyacetone phosphate; Eicosanoyl-CoA; Glycerol 3-phosphate; Hydrogen Ion; LPA(18:1(9Z)/0:0); NAD; NADH; Oleoyl-CoA; PA(18:1(9Z)/20:0); PG(18:1(9Z)/20:0); PGP(18:1(9Z)/20:0); Phosphate; Pyrophosphate; Water

Description
Cardiolipin (CL) is an important component of the inner mitochondrial membrane where it constitutes about 20% of the total lipid composition. It is essential for the optimal function of numerous enzymes that are involved in mitochondrial energy metabolism (Wikipedia). Cardiolipin biosynthesis occurs mainly in the mitochondria, but there also exists an alternative synthesis route for CDP-diacylglycerol that takes place in the endoplasmic reticulum. This second route may supplement this pathway. All membrane-localized enzymes are coloured dark green in the image. First, dihydroxyacetone phosphate (or glycerone phosphate) from glycolysis is used by the cytosolic enzyme glycerol-3-phosphate dehydrogenase [NAD(+)] to synthesize sn-glycerol 3-phosphate. Second, the mitochondrial outer membrane enzyme glycerol-3-phosphate acyltransferase esterifies an acyl-group to the sn-1 position of sn-glycerol 3-phosphate to form 1-acyl-sn-glycerol 3-phosphate (lysophosphatidic acid or LPA). Third, the enzyme 1-acyl-sn-glycerol-3-phosphate acyltransferase converts LPA into phosphatidic acid (PA or 1,2-diacyl-sn-glycerol 3-phosphate) by esterifying an acyl-group to the sn-2 position of the glycerol backbone. PA is then transferred to the inner mitochondrial membrane to continue cardiolipin synthesis. Fourth, magnesium-dependent phosphatidate cytidylyltransferase catalyzes the conversion of PA into CDP-diacylglycerol. Fifth, CDP-diacylglycerol--glycerol-3-phosphate 3-phosphatidyltransferase synthesizes phosphatidylglycerophosphate (PGP). Sixth, phosphatidylglycerophosphatase and protein-tyrosine phosphatase dephosphorylates PGP to form phosphatidylglycerol (PG). Last, cardiolipin synthase catalyzes the synthesis of cardiolipin by transferring a phosphatidyl group from a second CDP-diacylglycerol to PG. It requires a divalent metal cation cofactor.

References
PMID 21676256, PMID 22409430, PMID 21985965, PMID 10731132, PMID 12537568, PMID 12537572